blankName (JBiaggi/GECKO): Fatty acid metabolism
Organism: Yarrowia lipolytica CLIB122
31 reactions and 15 genes.

- acetyl-CoA + (R)-carnitine <=> CoA + O-acetylcarnitine in the cytoplasm. carnitine O-acetyltransferase, encoded by YALI0F21197g.
- CoA + O-acetylcarnitine <=> acetyl-CoA + (R)-carnitine in the mitochondrion. carnitine O-acetyltransferase, encoded by YALI0B10340g.
- 8 NAD + 8 CoA + 6 oxygen + 8 H2O + octadec-9-ynoyl-CoA => 8 H+_p+1 + 8 NADH + 9 acetyl-CoA + 6 hydrogen peroxide in the peroxisome. fatty acid oxidation (C18:2), encoded by YALI0C23859g or YALI0D24750g or YALI0E06567g or YALI0E27654g or YALI0E32835g or (YALI0F10857g and YALI0E18568g and YALI0E15378g and YALI0F22121g).
- (R)-3-hydroxytetradecanoyl-CoA + NAD <=> 3-oxotetradecanoyl-CoA + H+_p+1 + NADH in the peroxisome. 3-hydroxyacyl-CoA dehydrogenase (3-oxotetradecanoyl-CoA), encoded by YALI0E15378g.
- 3-oxotetradecanoyl-CoA + CoA => acetyl-CoA + lauroyl-CoA in the peroxisome. acetyl-CoA C-acyltransferase (lauroyl-CoA), encoded by YALI0E18568g.
- acetyl-CoA + (R)-carnitine <=> CoA + O-acetylcarnitine in the peroxisome. carnitine O-acetyltransferase, encoded by YALI0B10340g.
- lauroyl-CoA + H2O => H+_p+1 + CoA + laurate in the peroxisome. peroxisomal acyl-CoA thioesterase, encoded by YALI0F14729g.
- NAD + (R)-3-hydroxydecanoyl-CoA <=> H+_p+1 + NADH + 3-oxodecanoyl-CoA in the peroxisome. 3-hydroxyacyl-CoA dehydrogenase (3-oxodecanoyl-CoA), encoded by YALI0E15378g.
- NAD + (R)-3-hydroxylauroyl-CoA <=> H+_p+1 + NADH + 3-oxolauroyl-CoA in the peroxisome. 3-hydroxyacyl-CoA dehydrogenase (3-oxododecanoyl-CoA), encoded by YALI0E15378g.
- NAD + (R)-3-hydroxypalmitoyl-CoA <=> H+_p+1 + NADH + 3-oxopalmitoyl-CoA in the peroxisome. 3-hydroxyacyl-CoA dehydrogenase (3-oxohexadecanoyl-CoA), encoded by YALI0E15378g.
- NAD + (R)-3-hydroxyoctadecanoyl-CoA <=> H+_p+1 + NADH + 3-oxooctadecanoyl-CoA in the peroxisome. 3-hydroxyacyl-CoA dehydrogenase (3-oxooctadecanoyl-CoA), encoded by YALI0E15378g.
- CoA + 3-oxopalmitoyl-CoA => acetyl-CoA + myristoyl-CoA in the peroxisome. acetyl-CoA C-acyltransferase (myristoyl-CoA), encoded by YALI0E18568g.
- myristoyl-CoA + H2O => H+_p+1 + CoA + myristate in the peroxisome. peroxisomal acyl-CoA thioesterase, encoded by YALI0F14729g.
- CoA + 3-oxolauroyl-CoA => acetyl-CoA + decanoyl-CoA in the peroxisome. acetyl-CoA C-acyltransferase (decanoyl-CoA), encoded by YALI0E18568g.
- decanoyl-CoA + H2O => H+_p+1 + CoA + decanoate in the peroxisome. peroxisomal acyl-CoA thioesterase, encoded by YALI0F14729g.
- CoA + 3-oxodecanoyl-CoA => acetyl-CoA + octanoyl-CoA in the peroxisome. acetyl-CoA C-acyltransferase (octanoyl-CoA), encoded by YALI0E18568g.
- octanoyl-CoA + H2O => H+_p+1 + CoA + octanoate in the peroxisome. peroxisomal acyl-CoA thioesterase, encoded by YALI0F14729g.
- palmitoyl-CoA + H2O => H+_p+1 + CoA + palmitate in the peroxisome. peroxisomal acyl-CoA thioesterase, encoded by YALI0F14729g.
- stearoyl-CoA + H2O => H+_p+1 + CoA + stearate in the peroxisome. peroxisomal acyl-CoA thioesterase, encoded by YALI0F14729g.
- H2O + hexanoyl-CoA => H+_p+1 + CoA + hexanoate in the peroxisome. peroxisomal acyl-CoA thioesterase (6:0), encoded by YALI0F14729g.
- H2O + palmitoleoyl-CoA => H+_p+1 + CoA + palmitoleate in the peroxisome. peroxisomal acyl-CoA thioesterase (16:1), encoded by YALI0F14729g.
- H2O + oleoyl-CoA => H+_p+1 + CoA + oleate in the peroxisome. peroxisomal acyl-CoA thioesterase (18:1), encoded by YALI0F14729g.
- trans-dec-2-enoyl-CoA + H2O => (R)-3-hydroxydecanoyl-CoA in the peroxisome. 2-enoyl-CoA hydratase (3-hydroxydecanoyl-CoA), encoded by YALI0E15378g.
- trans-dodec-2-enoyl-CoA + H2O => (R)-3-hydroxylauroyl-CoA in the peroxisome. 2-enoyl-CoA hydratase (3-hydroxydodecanoyl-CoA), encoded by YALI0E15378g.
- trans-tetradec-2-enoyl-CoA + H2O => (R)-3-hydroxytetradecanoyl-CoA in the peroxisome. 2-enoyl-CoA hydratase (3-hydroxytetradecanoyl-CoA), encoded by YALI0E15378g.
- hexadec-2-enoyl-CoA + H2O => (R)-3-hydroxypalmitoyl-CoA in the peroxisome. 2-enoyl-CoA hydratase (3-hydroxyhexadecanoyl-CoA), encoded by YALI0E15378g.
- trans-octadec-2-enoyl-CoA + H2O => (R)-3-hydroxyoctadecanoyl-CoA in the peroxisome. 2-enoyl-CoA hydratase (3-hydroxyoctadecanoyl-CoA), encoded by YALI0E15378g.
- trans-hexacos-2-enoyl-CoA + H2O => (R)-3-hydroxyhexacosanoyl-CoA in the peroxisome. 2-enoyl-CoA hydratase (3-hydroxyhexacosanoyl-CoA), encoded by YALI0E15378g.
- H2O + linoleoyl-CoA => H+_p+1 + CoA + linoleate in the peroxisome. peroxisomal acyl-CoA thioesterase (18:2), encoded by YALI0E16016g.
- H2O + butanoyl-CoA => H+_p+1 + CoA + butyrate in the peroxisome. peroxisomal acyl-CoA thioesterase (4:0), encoded by YALI0F14729g.
- CoA + ATP + butyrate => AMP + diphosphate + butanoyl-CoA in the peroxisome. fatty-acid--CoA ligase (butyrate), encoded by YALI0D19184g and YALI0B09361g.

Genes: YALI0E15378g, YALI0E18568g, YALI0F21197g, YALI0B10340g, YALI0C23859g, YALI0D24750g, YALI0E06567g, YALI0E27654g, YALI0E32835g, YALI0F10857g, YALI0F22121g, YALI0F14729g, YALI0E16016g, YALI0D19184g, YALI0B09361g